3-methylbutanol biosynthesis (engineered) in Bacteroides fragilis YCH46
Subsystem of Generated by homology with MetaCyc database (JunGeng/Microbiota-D3), a genome-scale metabolic model of Bacteroides fragilis YCH46. It holds 3 reactions and 2 genes.

reaction | equation | compartment | EC | gene rule | PMID
RXN-8991: (2R,3S)-3-isopropylmalate hydro-lyase (2-isopropylmaleate-forming) | (2R,3S)-3-isopropylmalate ⇌ 2-isopropylmaleate + H2O | system | - | YP_100723.1 | -
3-ISOPROPYLMALISOM-RXN: 3-isopropylmalate dehydratase;(2S)-2-isopropylmalate hydro-lyase (2-isopropylmaleate-forming) | 2-isopropylmaleate + H2O ⇌ (2S)-2-isopropylmalate | system | - | YP_100723.1 | -
2-ISOPROPYLMALATESYN-RXN: 2-isopropylmalate synthase | 3-methyl-2-oxobutanoate + acetyl-CoA + H2O → (2S)-2-isopropylmalate + CoA + H+ | system | 2.3.3.13 | YP_100725.1 | -